Cyanoamino acid metabolism in Staphylococcus aureus (strain COL)
Subsystem of Path2Models BMID000000141660, a genome-scale metabolic model of Staphylococcus aureus (strain COL). It holds 5 reactions and 4 genes.
The model assigns no subsystems; reactions are grouped by the KEGG pathway of their KEGG reaction, so a group may be only a fragment of its pathway. Arrows are two-way because the pipeline did not curate directions.

- (6R)-5,10-methylenetetrahydrofolate + H2O + glycine <-> L-serine + (6S)-5,6,7,8-tetrahydrofolate in the intracellular. 5,10-Methylenetetrahydrofolate:glycine hydroxymethyltransferase (EC 2.1.2.1), encoded by SACOL2105 or SACOL1595. KEGG R00945.
- H2O + gamma-Glutamyl-beta-cyanoalanine <-> H(+) + 3-cyano-L-alaninate + L-glutamate in the intracellular. (5-Glutamyl)-peptide:amino-acid 5-glutamyltransferase (EC 2.3.2.2), encoded by SACOL0188. KEGG R03970.
- H2O + gamma-glutamyl-beta-aminopropiononitrile <-> β-aminopropionitrile + L-glutamate in the intracellular. gamma-Glutamyl-beta-aminopropiononitrile amidohydrolase (EC 2.3.2.2), encoded by SACOL0188. KEGG R03971.
- NH4(+) + L-aspartate(1-) <-> L-asparagine zwitterion + H2O in the intracellular. L-Asparagine amidohydrolase (EC 3.5.1.1, 3.5.1.38, 3.5.5.4), encoded by SACOL1519. KEGG R00485.
- H(+) + diphosphate(3-) + AMP + L-asparagine zwitterion <-> NH4(+) + ATP + L-aspartate(1-) in the intracellular. L-aspartate:ammonia ligase (AMP-forming) (EC 6.3.1.1, 6.3.5.4), encoded by SACOL1519. KEGG R00483.

Genes: SACOL1519, SACOL2105, SACOL1595, SACOL0188